A KEGG organism pathway
Organism: Rhizobium sp. BT03 (Prokaryotes > Bacteria > Alphaproteobacteria > Rhizobium)
The steps and any description are KEGG's general ones. This genome's genes are matched to them by orthology.
Only part of this genome's gene assignments is listed here. (part 5 of 5)

## Further reactions
- CDP <=> CMP. ATP + CMP <=> ADP + CDP (R00512, EC 2.7.4.25). Catalysed by CMP/dCMP kinase: cmk (QMO80_002532).
- dUDP <=> dUMP. ATP + dUMP <=> ADP + dUDP (R02098, EC 2.7.4.9). Catalysed by dTMP kinase: tmk.
- L-Lysine <=> (3S)-3,6-Diaminohexanoate (R00461, EC 5.4.3.2). Catalysed by lysine 2,3-aminomutase: QMO80_002783.
- N-Acetyl-D-glucosamine <=> N-Acetyl-alpha-D-glucosamine 1-phosphate. N-Acetyl-D-glucosamine + ATP <=> N-Acetyl-alpha-D-glucosamine 1-phosphate + ADP (R08968, EC 2.7.1.162, 2.7.1.-). Catalysed by N-acetylmuramate 1-kinase: tsaE.
- Uroporphyrinogen I <=> Coproporphyrinogen I. Uroporphyrinogen I <=> Coproporphyrinogen I + 4 CO2 (R04972, EC 4.1.1.37). Catalysed by uroporphyrinogen decarboxylase: hemE.
- alpha-D-Ribose 1-phosphate <=> D-Ribose 5-phosphate (R01057, EC 5.4.2.2). Catalysed by phosphoglucomutase: QMO80_003271.
- UMP <=> UTP. UTP + H2O <=> UMP + Diphosphate (R00662, EC 3.6.1.9). Catalysed by nucleoside triphosphate diphosphatase: mazG.
- UMP <=> Uridine. UMP + H2O <=> Uridine + Orthophosphate (R00963, EC 3.1.3.5). Catalysed by 5'/3'-nucleotidase: surE.
- UMP <=> Uracil. UMP + Diphosphate <=> Uracil + 5-Phospho-alpha-D-ribose 1-diphosphate (R00966, EC 2.4.2.9). Catalysed by uracil phosphoribosyltransferase: upp (QMO80_002390).
- 4-Hydroxybenzoate <=> 3,4-Dihydroxybenzoate. 4-Hydroxybenzoate + Oxygen + NADPH + H+ <=> 3,4-Dihydroxybenzoate + NADP+ + H2O (R01298, EC 1.14.13.2). Catalysed by p-hydroxybenzoate 3-monooxygenase: pobA (QMO80_003442).
- 2-Polyprenyl-6-methoxy-1,4-benzoquinone <=> 2-Polyprenyl-3-methyl-6-methoxy-1,4-benzoquinone. 2-Polyprenyl-6-methoxy-1,4-benzoquinone + S-Adenosyl-L-methionine <=> 2-Polyprenyl-3-methyl-6-methoxy-1,4-benzoquinone + S-Adenosyl-L-homocysteine (R08774). Catalysed by demethylmenaquinone methyltransferase / 2-methoxy-6-polyprenyl-1,4-benzoquinol methylase: ubiE.
- 2-Polyprenyl-3-methyl-6-methoxy-1,4-benzoquinone <=> 2-Polyprenyl-3-methyl-5-hydroxy-6-methoxy-1,4-benzoquinone. 2-Polyprenyl-3-methyl-6-methoxy-1,4-benzoquinone + Reduced acceptor + Oxygen <=> 2-Polyprenyl-3-methyl-5-hydroxy-6-methoxy-1,4-benzoquinone + Acceptor + H2O (R08775, EC 1.14.13.-). Catalysed by 3-demethoxyubiquinol 3-hydroxylase: QMO80_004318.
- Links Ubiquinol and Ubiquinone. 2 Ubiquinol + Oxygen + 4 H+ <=> 2 Ubiquinone + 2 H2O + 4 H+ (R11325, EC 7.1.1.7). Catalysed by cytochrome bd ubiquinol oxidase subunit II: cydB (QMO80_006327).
- Links Ubiquinol and Ubiquinone. 2 Ubiquinol + Oxygen + 8 H+ <=> 2 Ubiquinone + 2 H2O + 8 H+ (R11335, EC 7.1.1.3). Catalysed by cytochrome o ubiquinol oxidase subunit II: cyoA (QMO80_005250); cytochrome o ubiquinol oxidase subunit I: cyoB (QMO80_005249).
- UDP-N-acetylmuramoyl-L-alanyl-D-glutamyl-6-carboxy-L-lysyl-D-alanyl-D-alanine <=> Undecaprenyl-diphospho-N-acetylmuramoyl-L-alanyl-D-glutamyl-meso-2,6-diaminopimeloyl-D-alanyl-D-alanine. UDP-N-acetylmuramoyl-L-alanyl-D-glutamyl-6-carboxy-L-lysyl-D-alanyl-D-alanine + di-trans,poly-cis-Undecaprenyl phosphate <=> UMP + Undecaprenyl-diphospho-N-acetylmuramoyl-L-alanyl-D-glutamyl-meso-2,6-diaminopimeloyl-D-alanyl-D-alanine (R05630, EC 2.7.8.13). Catalysed by phospho-N-acetylmuramoyl-pentapeptide-transferase: mraY (QMO80_004040).
- Undecaprenyl-diphospho-N-acetylmuramoyl-L-alanyl-D-glutamyl-meso-2,6-diaminopimeloyl-D-alanyl-D-alanine <=> Undecaprenyl-diphospho-N-acetylmuramoyl-(N-acetylglucosamine)-L-alanyl-D-glutamyl-meso-2,6-diaminopimeloyl-D-alanyl-D-alanine. Undecaprenyl-diphospho-N-acetylmuramoyl-L-alanyl-D-glutamyl-meso-2,6-diaminopimeloyl-D-alanyl-D-alanine + UDP-N-acetyl-alpha-D-glucosamine <=> Undecaprenyl-diphospho-N-acetylmuramoyl-(N-acetylglucosamine)-L-alanyl-D-glutamyl-meso-2,6-diaminopimeloyl-D-alanyl-D-alanine + UDP (R05032, EC 2.4.1.227). Catalysed by UDP-N-acetylglucosamine--N-acetylmuramyl-(pentapeptide) pyrophosphoryl-undecaprenol N-acetylglucosamine transferase: murG (QMO80_004043).
- UDP-glucose <=> D-Glucose 1-phosphate. UDP-glucose + H2O <=> UMP + D-Glucose 1-phosphate (R00287, EC 3.6.1.9). Catalysed by nucleoside triphosphate diphosphatase: mazG.
- UDP-glucose <=> alpha,alpha'-Trehalose 6-phosphate. UDP-glucose + alpha-D-Glucose 6-phosphate <=> UDP + alpha,alpha'-Trehalose 6-phosphate (R02737, EC 2.4.1.15). Catalysed by trehalose 6-phosphate synthase: otsA (QMO80_002087).
- alpha,alpha'-Trehalose 6-phosphate <=> alpha,alpha-Trehalose. alpha,alpha'-Trehalose 6-phosphate + H2O <=> alpha,alpha-Trehalose + Orthophosphate (R02778, EC 3.1.3.12). Catalysed by trehalose 6-phosphate phosphatase: otsB (QMO80_006066).
- UDP-glucose <=> Cellulose. UDP-glucose + Cellulose <=> UDP + Cellulose (R02889, EC 2.4.1.12). Catalysed by cellulose synthase (UDP-forming): bcsA (QMO80_001042).
- 5-Dehydro-4-deoxy-D-glucarate <=> 2,5-Dioxopentanoate. 5-Dehydro-4-deoxy-D-glucarate <=> 2,5-Dioxopentanoate + H2O + CO2 (R02279, EC 4.2.1.41). Catalysed by 5-dehydro-4-deoxyglucarate dehydratase: kdgD (QMO80_000530).
- 2,5-Dioxopentanoate <=> 2-Oxoglutarate. 2,5-Dioxopentanoate + NAD+ + H2O <=> 2-Oxoglutarate + NADH + H+ (R11768, EC 1.2.1.-). Catalysed by alpha-ketoglutaric semialdehyde dehydrogenase: QMO80_003718.
- L-Arabinonate <=> 2-Dehydro-3-deoxy-L-arabinonate. L-Arabinonate <=> 2-Dehydro-3-deoxy-L-arabinonate + H2O (R02522, EC 4.2.1.25). Catalysed by L-arabonate dehydrase: araD (QMO80_003719).
- O-Succinyl-L-homoserine <=> L-Homocysteine. O-Succinyl-L-homoserine + Hydrogen sulfide <=> L-Homocysteine + Succinate (R01288, EC 2.5.1.-). Catalysed by O-succinylhomoserine sulfhydrylase: QMO80_002042.
- (Indol-3-yl)acetamide <=> 3-Indoleacetonitrile. (Indol-3-yl)acetamide <=> 3-Indoleacetonitrile + H2O (R04020, EC 4.2.1.84). Catalysed by nitrile hydratase subunit alpha: nthA (QMO80_004112); nitrile hydratase subunit beta: nthB (QMO80_004113).
- 3-Hydroxyanthranilate <=> Cinnavalininate. 2 3-Hydroxyanthranilate + 4 Oxygen <=> Cinnavalininate + 2 Superoxide + 2 Hydrogen peroxide + 2 H+ (R02670, EC 1.11.1.21). Catalysed by catalase-peroxidase: katG.
- Nicotinate D-ribonucleotide <=> Nicotinate. Nicotinate D-ribonucleotide + Diphosphate + ADP + Orthophosphate <=> Nicotinate + 5-Phospho-alpha-D-ribose 1-diphosphate + ATP + H2O + H+ (R01724, EC 6.3.4.21). Catalysed by nicotinate phosphoribosyltransferase: pncB (QMO80_002407).
- Nicotinate <=> Nicotinamide. Nicotinamide + H2O <=> Nicotinate + Ammonia (R01268, EC 3.5.1.19). Catalysed by nicotinamidase/pyrazinamidase: pncA (QMO80_004070).
- Nicotinate D-ribonucleotide <=> Deamino-NAD+. Deamino-NAD+ + H2O <=> AMP + Nicotinate D-ribonucleotide (R03004, EC 3.6.1.22, 3.6.1.9). Catalysed by NAD+ diphosphatase: nudC (QMO80_002466); nucleoside triphosphate diphosphatase: mazG.
- Nicotinate D-ribonucleotide <=> Nicotinate D-ribonucleoside. Nicotinate D-ribonucleotide + H2O <=> Nicotinate D-ribonucleoside + Orthophosphate (R03346, EC 3.1.3.5). Catalysed by 5'/3'-nucleotidase: surE.
- NAD+ <=> NADP+. NADPH + NAD+ <=> NADP+ + NADH (R00112, EC 1.6.1.1). Catalysed by NAD(P) transhydrogenase: sthA (QMO80_000713).
- dGDP <=> dGTP. dGTP + Pyruvate <=> dGDP + Phosphoenolpyruvate (R01858, EC 2.7.1.40). Catalysed by pyruvate kinase: pyk.
- dGDP <=> dGMP. ATP + dGMP <=> ADP + dGDP (R02090, EC 2.7.4.8). Catalysed by guanylate kinase: gmk.
- dCDP <=> dCMP. ATP + dCMP <=> ADP + dCDP (R01665, EC 2.7.4.25). Catalysed by CMP/dCMP kinase: cmk.
- Links Enzyme N6-(lipoyl)lysine + 4-Methyl-2-oxopentanoate and [Dihydrolipoyllysine-residue (2-methylpropanoyl)transferase] S-(3-methylbutanoyl)dihydrolipoyllysine. 4-Methyl-2-oxopentanoate + Enzyme N6-(lipoyl)lysine <=> [Dihydrolipoyllysine-residue (2-methylpropanoyl)transferase] S-(3-methylbutanoyl)dihydrolipoyllysine + CO2 (R01702, EC 1.2.4.4). Catalysed by 2-oxoisovalerate dehydrogenase E1 component subunit beta: QMO80_005977.
- L-Alanine <=> Pyruvate. L-Alanine + NAD+ + H2O <=> Pyruvate + Ammonia + NADH + H+ (R00396, EC 1.4.1.1). Catalysed by alanine dehydrogenase: ald (QMO80_000796).
- L-Alanine <=> D-Alanine (R00401, EC 5.1.1.1). Catalysed by alanine racemase: alr (QMO80_001145), alr (QMO80_004902).
- Formate <=> CO2. Formate + NAD+ <=> H+ + CO2 + NADH (R00519, EC 1.17.1.9). Catalysed by formate dehydrogenase major subunit: fdhF (QMO80_002945); formate dehydrogenase iron-sulfur subunit: QMO80_002944.
- L-Citrulline <=> L-Arginine. L-Arginine + H2O <=> L-Citrulline + Ammonia (R00552, EC 3.5.3.6). Catalysed by arginine deiminase: arcA (QMO80_002505).
- Indole <=> L-Tryptophan. L-Serine + Indole <=> L-Tryptophan + H2O (R00674, EC 4.2.1.20). Catalysed by tryptophan synthase alpha chain: trpA.
- Pyridoxamine phosphate <=> Pyridoxamine. ATP + Pyridoxamine <=> ADP + Pyridoxamine phosphate (R02493, EC 2.7.1.35). Catalysed by pyridoxine kinase: pdxY.
- D-Gluconic acid <=> 6-Phospho-D-gluconate. ATP + D-Gluconic acid <=> ADP + 6-Phospho-D-gluconate (R01737, EC 2.7.1.12). Catalysed by gluconokinase: QMO80_001825.
- 2-Dehydro-3-deoxy-D-gluconate <=> (4S)-4,6-Dihydroxy-2,5-dioxohexanoate. 2-Dehydro-3-deoxy-D-gluconate + NAD+ <=> (4S)-4,6-Dihydroxy-2,5-dioxohexanoate + NADH + H+ (R01542, EC 1.1.1.127). Catalysed by 2-dehydro-3-deoxy-D-gluconate 5-dehydrogenase: kduD (QMO80_005109).
- Thymine <=> Thymidine. Thymidine + Orthophosphate <=> Thymine + 2-Deoxy-D-ribose 1-phosphate (R01570, EC 2.4.2.4). Catalysed by thymidine phosphorylase: deoA (QMO80_002392).
- dTTP <=> dTMP. dTTP + H2O <=> dTMP + Diphosphate (R11323, EC 3.6.1.9). Catalysed by nucleoside triphosphate diphosphatase: mazG.
- Thymidine <=> dTMP. dTMP + H2O <=> Thymidine + Orthophosphate (R01569, EC 3.1.3.5). Catalysed by 5'/3'-nucleotidase: surE.
- (S)-Ureidoglycine <=> (S)-Ureidoglycolate. (S)-Ureidoglycine + H2O <=> (S)-Ureidoglycolate + Ammonia (R05554, EC 3.5.3.26). Catalysed by (S)-ureidoglycine aminohydrolase: QMO80_005002.
- Urea-1-carboxylate <=> CO2. Urea-1-carboxylate + H2O <=> 2 CO2 + 2 Ammonia (R00005, EC 3.5.1.54). Catalysed by allophanate hydrolase: atzF (QMO80_006343).
- Urea <=> HCO3-. Urea + 2 H2O <=> HCO3- + 2 Ammonia (R13420, EC 3.5.1.5). Catalysed by urease subunit alpha: ureC (QMO80_003577); urease subunit beta: QMO80_003574.
- Starch <=> Dextrin. Starch <=> Dextrin + Maltose (R02112, EC 3.2.1.1). Catalysed by maltose alpha-D-glucosyltransferase / alpha-amylase: treS (QMO80_004565).
- Maltodextrin <=> Maltose. Maltodextrin + H2O <=> Maltose (R11262, EC 3.2.1.1). Catalysed by maltose alpha-D-glucosyltransferase / alpha-amylase: treS.
- Maltose <=> alpha,alpha-Trehalose (R01557, EC 5.4.99.16). Catalysed by maltose alpha-D-glucosyltransferase / alpha-amylase: treS.
- Maltose <=> D-Glucose. Amylose + n D-Glucose <=> n Maltose (R05196, EC 2.4.1.25). Catalysed by 4-alpha-glucanotransferase: malQ.
- Reduced FMN <=> Dimethylbenzimidazole. Reduced FMN + Oxygen <=> Dimethylbenzimidazole + D-Erythrose 4-phosphate + H2O (R09083, EC 1.13.11.79). Catalysed by 5,6-dimethylbenzimidazole synthase: bluB (QMO80_000194).
- 2-Hydroxyhepta-2,4-dienedioate <=> 2,4-Dihydroxyhept-2-enedioate. 2-Hydroxyhepta-2,4-dienedioate + H2O <=> 2,4-Dihydroxyhept-2-enedioate (R06897, EC 4.2.1.-). Catalysed by 2-oxo-hept-3-ene-1,7-dioate hydratase: hpaH (QMO80_005915).
- 2-Oxohept-3-enedioate <=> 2,4-Dihydroxyhept-2-enedioate. 2-Oxohept-3-enedioate + H2O <=> 2,4-Dihydroxyhept-2-enedioate (R04132, EC 4.2.1.-). Catalysed by 2-oxo-hept-3-ene-1,7-dioate hydratase: hpaH.
- Formaldehyde <=> Formate. Formaldehyde + NAD+ + H2O <=> Formate + NADH + H+ (R00604, EC 1.2.1.46). Catalysed by glutathione-independent formaldehyde dehydrogenase: fdhA (QMO80_006185).
- Formaldehyde <=> S-(Hydroxymethyl)glutathione. Glutathione + Formaldehyde <=> S-(Hydroxymethyl)glutathione (R06982, EC 4.4.1.22). Catalysed by S-(hydroxymethyl)glutathione synthase: gfa (QMO80_004425).
- S-Formylglutathione <=> Formate. S-Formylglutathione + H2O <=> Formate + Glutathione (R00527, EC 3.1.2.12). Catalysed by S-formylglutathione hydrolase: fghA (QMO80_004424).
- Molybdoenzyme molybdenum cofactor <=> Guanylyl molybdenum cofactor. Molybdoenzyme molybdenum cofactor + GTP <=> Guanylyl molybdenum cofactor + Diphosphate (R11581, EC 2.7.7.77). Catalysed by molybdenum cofactor guanylyltransferase: mobA (QMO80_000150).
- 5-Oxoproline <=> L-Glutamate. ATP + 5-Oxoproline + 2 H2O <=> ADP + Orthophosphate + L-Glutamate (R00251, EC 3.5.2.9). Catalysed by 5-oxoprolinase (ATP-hydrolysing) subunit A: QMO80_006100.
- Propanoate <=> Propanoyl-CoA. ATP + Propanoate + CoA <=> AMP + Diphosphate + Propanoyl-CoA (R00925, EC 6.2.1.17). Catalysed by propionyl-CoA synthetase: QMO80_002653.
- Propanoate <=> Propanoyl-CoA. Acetyl-CoA + Propanoate <=> Acetate + Propanoyl-CoA (R00928, EC 2.8.3.1). Catalysed by propionate CoA-transferase: QMO80_000856.
- Glycerone <=> Glycerone phosphate. Phosphoenolpyruvate + Glycerone <=> Pyruvate + Glycerone phosphate (R01012, EC 2.7.1.121). Catalysed by phosphoenolpyruvate---glycerone phosphotransferase subunit DhaL: dhaL (QMO80_004799).
- N-Methylhydantoin <=> N-Carbamoylsarcosine. ATP + N-Methylhydantoin + 2 H2O <=> ADP + Orthophosphate + N-Carbamoylsarcosine (R03187, EC 3.5.2.14). Catalysed by N-methylhydantoinase B: QMO80_004934.
- L-Glutamate 5-semialdehyde <=> L-Glutamate. L-Glutamate 5-semialdehyde + NAD+ + H2O <=> L-Glutamate + NADH + H+ (R00245, EC 1.2.1.88). Catalysed by RHH-type transcriptional regulator, proline utilization regulon repressor / proline dehydrogenase / delta 1-pyrroline-5-carboxylate dehydrogenase: putA.
- 3'-Phosphoadenylyl sulfate <=> Adenylyl sulfate. 3'-Phosphoadenylyl sulfate + H2O <=> Adenylyl sulfate + Orthophosphate (R00508, EC 3.1.3.7). Catalysed by 3'(2'), 5'-bisphosphate nucleotidase: cysQ (QMO80_003555).
- Galactitol <=> D-Tagatose. Galactitol + NAD+ <=> D-Tagatose + NADH + H+ (R02928, EC 1.1.1.16). Catalysed by galactitol 2-dehydrogenase / sorbitol dehydrogenase: QMO80_001958.
- sn-Glycerol 3-phosphate <=> Glycerone phosphate. sn-Glycerol 3-phosphate + NAD+ <=> Glycerone phosphate + NADH + H+ (R00842, EC 1.1.1.94). Catalysed by glycerol-3-phosphate dehydrogenase (NAD(P)+): QMO80_002896.
- sn-Glycerol 3-phosphate <=> Glycerone phosphate. sn-Glycerol 3-phosphate + NADP+ <=> Glycerone phosphate + NADPH + H+ (R00844, EC 1.1.1.94). Catalysed by glycerol-3-phosphate dehydrogenase (NAD(P)+): QMO80_002896.
- sn-Glycerol 3-phosphate <=> 1-Acyl-sn-glycerol 3-phosphate. Acyl phosphate + sn-Glycerol 3-phosphate <=> 1-Acyl-sn-glycerol 3-phosphate + Orthophosphate (R12241, EC 2.3.1.275). Catalysed by acyl phosphate:glycerol-3-phosphate acyltransferase: plsY (QMO80_000438), plsY (QMO80_000939).
- N-Acetyl-D-glucosamine 6-phosphate <=> D-Glucosamine 6-phosphate. N-Acetyl-D-glucosamine 6-phosphate + H2O <=> D-Glucosamine 6-phosphate + Acetate (R02059, EC 3.5.1.25). Catalysed by N-acetylglucosamine-6-phosphate deacetylase: nagA (QMO80_002774).
- CDP-diacylglycerol <=> Phosphatidylglycerophosphate. CDP-diacylglycerol + sn-Glycerol 3-phosphate <=> CMP + Phosphatidylglycerophosphate (R01801, EC 2.7.8.5). Catalysed by CDP-diacylglycerol---glycerol-3-phosphate 3-phosphatidyltransferase: pgsA (QMO80_001104).
- D-Glucose 6-phosphate <=> D-Fructose 6-phosphate (R00771, EC 5.3.1.9). Catalysed by glucose-6-phosphate isomerase: pgi.
- Cys-Gly <=> Glycine + L-Cysteine. Cys-Gly + H2O <=> L-Cysteine + Glycine (R00899, EC 3.4.11.2). Catalysed by aminopeptidase N: pepN (QMO80_001256).
- R-S-Cysteinylglycine <=> S-Substituted L-cysteine. R-S-Cysteinylglycine + H2O <=> S-Substituted L-cysteine + Glycine (R04951, EC 3.4.11.2). Catalysed by aminopeptidase N: pepN.
- Glutathione disulfide <=> Glutathione. 2 Glutathione + NADP+ <=> Glutathione disulfide + NADPH + H+ (R00115, EC 1.8.1.7). Catalysed by glutathione reductase (NADPH): gor (QMO80_000180).
- Glutathione disulfide <=> Glutathione. Hydrogen peroxide + 2 Glutathione <=> Glutathione disulfide + 2 H2O (R00274, EC 1.11.1.9). Catalysed by glutathione peroxidase: QMO80_000985.
- Peptide <=> L-Proline. Peptide + H2O <=> L-Proline + Peptide (R00135, EC 3.4.11.5). Catalysed by proline iminopeptidase: QMO80_006483.
- ITP <=> IMP. ITP + H2O <=> IMP + Diphosphate (R00720, EC 3.6.1.66). Catalysed by XTP/dITP diphosphohydrolase: rdgB; nucleoside triphosphate diphosphatase: mazG.
- ITP <=> IDP. ATP + IDP <=> ADP + ITP (R00722, EC 2.7.4.6). Catalysed by nucleoside-diphosphate kinase: ndk.
- D-Sorbitol <=> D-Fructose. D-Sorbitol + NAD+ <=> D-Fructose + NADH + H+ (R00875, EC 1.1.1.-). Catalysed by galactitol 2-dehydrogenase / sorbitol dehydrogenase: QMO80_001958.
- D-Ribose <=> D-Ribose 5-phosphate. ATP + D-Ribose <=> ADP + D-Ribose 5-phosphate (R01051, EC 2.7.1.15). Catalysed by ribokinase: QMO80_002166.
- Acyl-[acyl-carrier protein] <=> trans-2,3-Dehydroacyl-[acyl-carrier protein]. Acyl-[acyl-carrier protein] + NADP+ <=> trans-2,3-Dehydroacyl-[acyl-carrier protein] + NADPH + H+ (R01404, EC 1.3.1.10). Catalysed by enoyl-[acyl-carrier protein] reductase I: fabI.
- D-Xylose <=> D-Xylulose (R01432, EC 5.3.1.5). Catalysed by xylose isomerase: xylA.
- Cob(I)alamin <=> Cobamide coenzyme. ATP + Cob(I)alamin <=> Triphosphate + Cobamide coenzyme (R01492, EC 2.5.1.17). Catalysed by cob(I)alamin adenosyltransferase: cobO.
- Deoxycytidine <=> dCMP. dCMP + H2O <=> Deoxycytidine + Orthophosphate (R01664, EC 3.1.3.5). Catalysed by 5'/3'-nucleotidase: surE.
- (R)-S-Lactoylglutathione <=> (R)-Lactate. (R)-S-Lactoylglutathione + H2O <=> Glutathione + (R)-Lactate (R01736, EC 3.1.2.6). Catalysed by hydroxyacylglutathione hydrolase: QMO80_003879.
- O-Acetyl-L-homoserine <=> L-Homoserine. Acetyl-CoA + L-Homoserine <=> CoA + O-Acetyl-L-homoserine (R01776, EC 2.3.1.31). Catalysed by homoserine O-succinyltransferase/O-acetyltransferase: metA.
- D-Glucosamine <=> D-Glucosamine 6-phosphate. ATP + D-Glucosamine <=> ADP + D-Glucosamine 6-phosphate (R01961, EC 2.7.1.8). Catalysed by glucosamine kinase: QMO80_003987.
- Mannitol <=> D-Mannitol 1-phosphate. D-Mannitol 1-phosphate + H2O <=> Mannitol + Orthophosphate (R02167, EC 3.1.3.22). Catalysed by mannitol-1-/sugar-/sorbitol-6-phosphatase: QMO80_001038.
- Nicotinamide-beta-riboside <=> Nicotinamide D-ribonucleotide. Nicotinamide D-ribonucleotide + H2O <=> Nicotinamide-beta-riboside + Orthophosphate (R02323, EC 3.1.3.5). Catalysed by 5'/3'-nucleotidase: surE.
- Nicotinamide D-ribonucleotide <=> NAD+. NAD+ + H2O <=> AMP + Nicotinamide D-ribonucleotide (R00103, EC 3.6.1.22, 3.6.1.9). Catalysed by NAD+ diphosphatase: nudC; nucleoside triphosphate diphosphatase: mazG.
- Nicotinamide D-ribonucleotide <=> NAD+. ATP + Nicotinamide D-ribonucleotide <=> Diphosphate + NAD+ (R00137, EC 2.7.7.18). Catalysed by nicotinate-nucleotide adenylyltransferase: QMO80_002699.
- L-Rhamnose <=> L-Rhamnulose (R02437, EC 5.3.1.14). Catalysed by L-rhamnose isomerase / sugar isomerase: rhaI (QMO80_005455).
- Deoxyuridine <=> dUMP. dUMP + H2O <=> Deoxyuridine + Orthophosphate (R02102, EC 3.1.3.5). Catalysed by 5'/3'-nucleotidase: surE.
- Deoxyuridine <=> Uracil. Deoxyuridine + Orthophosphate <=> Uracil + 2-Deoxy-D-ribose 1-phosphate (R02484, EC 2.4.2.4). Catalysed by thymidine phosphorylase: deoA.
- (R)-S-Lactoylglutathione <=> Methylglyoxal. (R)-S-Lactoylglutathione <=> Glutathione + Methylglyoxal (R02530, EC 4.4.1.5). Catalysed by lactoylglutathione lyase: gloA (QMO80_000664).
- beta-D-Fructose 6-phosphate <=> alpha-D-Glucose 6-phosphate. alpha-D-Glucose 6-phosphate <=> beta-D-Fructose 6-phosphate (R02740, EC 5.3.1.9). Catalysed by glucose-6-phosphate isomerase: pgi.
- 2-Deoxy-D-ribose 5-phosphate <=> D-Glyceraldehyde 3-phosphate. 2-Deoxy-D-ribose 5-phosphate <=> D-Glyceraldehyde 3-phosphate + Acetaldehyde (R01066, EC 4.1.2.4). Catalysed by deoxyribose-phosphate aldolase: deoC (QMO80_002393).
- 2-Deoxy-D-ribose 5-phosphate <=> Deoxyribose. 2-Deoxy-D-ribose 5-phosphate + ADP <=> Deoxyribose + ATP (R02750, EC 2.7.1.15). Catalysed by ribokinase: QMO80_002166.
- (3R)-3-Hydroxyacyl-[acyl-carrier protein] <=> trans-2,3-Dehydroacyl-[acyl-carrier protein]. (3R)-3-Hydroxyacyl-[acyl-carrier protein] <=> trans-2,3-Dehydroacyl-[acyl-carrier protein] + H2O (R10208, EC 4.2.1.59). Catalysed by 3-hydroxyacyl-[acyl-carrier protein] dehydratase / trans-2-decenoyl-[acyl-carrier protein] isomerase: fabA.
- UDP-N-acetylmuramoyl-L-alanine <=> UDP-N-acetylmuramoyl-L-alanyl-D-glutamate. ATP + UDP-N-acetylmuramoyl-L-alanine + D-Glutamate <=> ADP + Orthophosphate + UDP-N-acetylmuramoyl-L-alanyl-D-glutamate (R02783, EC 6.3.2.9). Catalysed by UDP-N-acetylmuramoylalanine--D-glutamate ligase: murD (QMO80_004041).
- UDPMurNAc(oyl-L-Ala-D-gamma-Glu-L-Lys-D-Ala-D-Ala) <=> MurAc(oyl-L-Ala-D-gamma-Glu-L-Lys-D-Ala-D-Ala)-diphospho-undecaprenol. UDPMurNAc(oyl-L-Ala-D-gamma-Glu-L-Lys-D-Ala-D-Ala) + di-trans,poly-cis-Undecaprenyl phosphate <=> UMP + MurAc(oyl-L-Ala-D-gamma-Glu-L-Lys-D-Ala-D-Ala)-diphospho-undecaprenol (R05629, EC 2.7.8.13). Catalysed by phospho-N-acetylmuramoyl-pentapeptide-transferase: mraY.
- MurAc(oyl-L-Ala-D-gamma-Glu-L-Lys-D-Ala-D-Ala)-diphospho-undecaprenol <=> Undecaprenyl-diphospho-N-acetylmuramoyl-(N-acetylglucosamine)-L-alanyl-gamma-D-glutamyl-L-lysyl-D-alanyl-D-alanine. MurAc(oyl-L-Ala-D-gamma-Glu-L-Lys-D-Ala-D-Ala)-diphospho-undecaprenol + UDP-N-acetyl-alpha-D-glucosamine <=> Undecaprenyl-diphospho-N-acetylmuramoyl-(N-acetylglucosamine)-L-alanyl-gamma-D-glutamyl-L-lysyl-D-alanyl-D-alanine + UDP (R05662, EC 2.4.1.227). Catalysed by UDP-N-acetylglucosamine--N-acetylmuramyl-(pentapeptide) pyrophosphoryl-undecaprenol N-acetylglucosamine transferase: murG.
- XTP <=> Xanthosine 5'-phosphate. XTP + H2O <=> Xanthosine 5'-phosphate + Diphosphate (R02720, EC 3.6.1.66). Catalysed by XTP/dITP diphosphohydrolase: rdgB.
- Pantetheine <=> Pantetheine 4'-phosphate. ATP + Pantetheine <=> ADP + Pantetheine 4'-phosphate (R02971, EC 2.7.1.33). Catalysed by type I pantothenate kinase: coaA.
- UDP-N-acetylmuramoyl-L-alanine <=> UDP-N-acetylmuramate. ATP + UDP-N-acetylmuramate + L-Alanine <=> ADP + Orthophosphate + UDP-N-acetylmuramoyl-L-alanine (R03193, EC 6.3.2.8). Catalysed by UDP-N-acetylmuramate--alanine ligase: murC (QMO80_004044).
- 2-Carboxy-2,5-dihydro-5-oxofuran-2-acetate <=> 3-Carboxy-cis,cis-muconate (R03307, EC 5.5.1.2). Catalysed by 3-carboxy-cis,cis-muconate cycloisomerase: QMO80_005301.
- 3-Carboxy-cis,cis-muconate <=> 3,4-Dihydroxybenzoate. 3,4-Dihydroxybenzoate + Oxygen <=> 3-Carboxy-cis,cis-muconate (R01631, EC 1.13.11.3). Catalysed by protocatechuate 3,4-dioxygenase, alpha subunit: pcaG (QMO80_005302); protocatechuate 3,4-dioxygenase, beta subunit: pcaH (QMO80_005303).
- 3'-AMP <=> Adenosine. 3'-AMP + H2O <=> Adenosine + Orthophosphate (R01562, EC 3.1.3.6). Catalysed by 5'/3'-nucleotidase: surE.
- 3'-UMP <=> Uridine. 3'-UMP + H2O <=> Uridine + Orthophosphate (R01877, EC 3.1.3.6). Catalysed by 5'/3'-nucleotidase: surE.
- Carbamate <=> Carbamoyl phosphate. ATP + Carbamate <=> ADP + Carbamoyl phosphate (R01395, EC 2.7.2.2, 6.3.5.5). Catalysed by carbamate kinase: arcC; carbamoyl-phosphate synthase large subunit: carB; carbamoyl-phosphate synthase small subunit: carA.
- L-Selenocysteine <=> L-Alanine + Hydrogen selenide. L-Selenocysteine + Reduced acceptor <=> Hydrogen selenide + L-Alanine + Acceptor (R03599, EC 4.4.1.16). Catalysed by cysteine desulfurase / selenocysteine lyase: QMO80_000298.
- Glutaminyl-tRNA <=> L-Glutamyl-tRNA(Gln). Glutaminyl-tRNA + L-Glutamate + Orthophosphate + ADP <=> L-Glutamyl-tRNA(Gln) + L-Glutamine + ATP + H2O (R03905, EC 6.3.5.7). Catalysed by aspartyl-tRNA(Asn)/glutamyl-tRNA(Gln) amidotransferase subunit A: QMO80_005468; aspartyl-tRNA(Asn)/glutamyl-tRNA(Gln) amidotransferase subunit B: gatB (QMO80_000687); aspartyl-tRNA(Asn)/glutamyl-tRNA(Gln) amidotransferase subunit C: gatC (QMO80_000693).
- 3'-CMP <=> Cytidine. 3'-CMP + H2O <=> Cytidine + Orthophosphate (R02370, EC 3.1.3.6). Catalysed by 5'/3'-nucleotidase: surE.
- 3-Hydroxyisovaleryl-CoA <=> 3-Methylcrotonyl-CoA. 3-Hydroxyisovaleryl-CoA <=> 3-Methylcrotonyl-CoA + H2O (R04137, EC 4.2.1.17). Catalysed by enoyl-CoA hydratase: QMO80_002219.
- (2S,3S)-3-Hydroxy-2-methylbutanoyl-CoA <=> 2-Methylbut-2-enoyl-CoA. (2S,3S)-3-Hydroxy-2-methylbutanoyl-CoA <=> 2-Methylbut-2-enoyl-CoA + H2O (R04204, EC 4.2.1.17). Catalysed by enoyl-CoA hydratase: QMO80_002219.
- 2-Methylbut-2-enoyl-CoA <=> (S)-2-Methylbutanoyl-CoA. (S)-2-Methylbutanoyl-CoA + Acceptor <=> 2-Methylbut-2-enoyl-CoA + Reduced acceptor (R03172, EC 1.3.8.1). Catalysed by butyryl-CoA dehydrogenase: QMO80_005979.
- 4-Hydroxyphenylethanol <=> 4-Hydroxyphenylacetaldehyde. 4-Hydroxyphenylethanol + NAD+ <=> 4-Hydroxyphenylacetaldehyde + NADH + H+ (R04304, EC 1.1.1.90). Catalysed by aryl-alcohol dehydrogenase: QMO80_005865.
- Phenylpropanoate <=> cis-3-(Carboxy-ethyl)-3,5-cyclo-hexadiene-1,2-diol. Phenylpropanoate + Oxygen + NADH + H+ <=> cis-3-(Carboxy-ethyl)-3,5-cyclo-hexadiene-1,2-diol + NAD+ (R06782, EC 1.14.12.19). Catalysed by 3-phenylpropionate/trans-cinnamate dioxygenase ferredoxin reductase component: QMO80_001201, QMO80_004254.
- Selenohomocysteine <=> L-Selenomethionine. Selenohomocysteine + 5-Methyltetrahydropteroyltri-L-glutamate <=> L-Selenomethionine + Tetrahydropteroyltri-L-glutamate (R09365, EC 2.1.1.13). Catalysed by 5-methyltetrahydrofolate--homocysteine methyltransferase: metH.
- Guanosine 3'-phosphate <=> Guanosine. Guanosine 3'-phosphate + H2O <=> Guanosine + Orthophosphate (R02148, EC 3.1.3.6). Catalysed by 5'/3'-nucleotidase: surE.
- gamma-L-Glutamyl-L-2-aminobutyrate <=> Ophthalmate. ATP + gamma-L-Glutamyl-L-2-aminobutyrate + Glycine <=> ADP + Orthophosphate + Ophthalmate (R10994, EC 6.3.2.3). Catalysed by glutathione synthase: gshB.
- H. pylori KDO2-lipid IVA <=> Stearoyl-KDO2-lipid IVA. Octadecanoyl-[acyl-carrier protein] + H. pylori KDO2-lipid IVA <=> Stearoyl-KDO2-lipid IVA + Acyl-carrier protein (R12193, EC 2.3.1.-). Catalysed by Kdo2-lipid IVA lauroyltransferase/acyltransferase: QMO80_000074.
- Acyl-[acyl-carrier protein] <=> Acyl phosphate. Acyl-[acyl-carrier protein] + Orthophosphate <=> Acyl phosphate + Acyl-carrier protein (R12240, EC 2.3.1.274). Catalysed by phosphate acyltransferase: plsX (QMO80_001050).
- Acyl-[acyl-carrier protein] + Malonyl-[acyl-carrier protein] <=> 3-Oxoacyl-[acyl-carrier protein] + CO2 + Acyl-carrier protein (R02768, EC 2.3.1.179, 2.3.1.41). Catalysed by 3-oxoacyl-[acyl-carrier-protein] synthase I: fabB; 3-oxoacyl-[acyl-carrier-protein] synthase II: QMO80_000072.
- Magnesium protoporphyrin monomethyl ester + S-Adenosyl-L-methionine + H2O <=> 13(1)-Hydroxy-magnesium-protoporphyrin IX 13-monomethyl ester + 5'-Deoxyadenosine + L-Methionine (R06268, EC 1.21.98.3). Catalysed by anaerobic magnesium-protoporphyrin IX monomethyl ester cyclase: bchE (QMO80_002153).
- 13(1)-Hydroxy-magnesium-protoporphyrin IX 13-monomethyl ester + S-Adenosyl-L-methionine <=> 13(1)-Oxo-magnesium-protoporphyrin IX 13-monomethyl ester + 5'-Deoxyadenosine + L-Methionine (R06269, EC 1.21.98.3). Catalysed by anaerobic magnesium-protoporphyrin IX monomethyl ester cyclase: bchE.
- 13(1)-Oxo-magnesium-protoporphyrin IX 13-monomethyl ester + S-Adenosyl-L-methionine <=> Divinylprotochlorophyllide + 5'-Deoxyadenosine + L-Methionine (R06270, EC 1.21.98.3). Catalysed by anaerobic magnesium-protoporphyrin IX monomethyl ester cyclase: bchE.

## Other genes on the map
- ccoN (QMO80_005632): cytochrome c oxidase cbb3-type subunit I [K00404; EC 7.1.1.9]
- ccoO (QMO80_005631): cytochrome c oxidase cbb3-type subunit II [K00405]
- ccoP (QMO80_005629): cytochrome c oxidase cbb3-type subunit III [K00406]
- petA (QMO80_003854): ubiquinol-cytochrome c reductase iron-sulfur subunit [K00411; EC 7.1.1.8]
- cydX (QMO80_006328): cytochrome bd-I ubiquinol oxidase subunit X [K00424; EC 7.1.1.7]
- atpA (QMO80_002928): F-type H+/Na+-transporting ATPase subunit alpha [K02111; EC 7.1.2.2, 7.2.2.1]
- atpD (QMO80_002930): F-type H+/Na+-transporting ATPase subunit beta [K02112; EC 7.1.2.2, 7.2.2.1]
- ctaD (QMO80_001615): cytochrome c oxidase subunit I [K02274; EC 7.1.1.9]
- ctaD (QMO80_004287): cytochrome c oxidase subunit I [K02274; EC 7.1.1.9]
- QMO80_004286: cytochrome c oxidase subunit II [K02275; EC 7.1.1.9]
- cyoC (QMO80_005248): cytochrome o ubiquinol oxidase subunit III [K02299]
- cyoD (QMO80_005247): cytochrome o ubiquinol oxidase subunit IV [K02300]
- QMO80_006365: O-antigen ligase family protein [K02847; EC 2.4.99.26]
- mtgA (QMO80_002745): peptidoglycan glycosyltransferase [K03814; EC 2.4.99.28]
- pbpC (QMO80_005230): penicillin-binding protein 1C [K05367; EC 2.4.99.28]
- QMO80_000357: D-alanyl-D-alanine carboxypeptidase [K07258; EC 3.4.16.4]

This pathway is Metabolic pathways - Rhizobium sp. BT03.
KEGG pathway rhiz01100

## Modules complete in this genome
- Valine/isoleucine biosynthesis, pyruvate => valine / 2-oxobutanoate => isoleucine (M00019)
- Cysteine biosynthesis, serine => cysteine (M00021)
- Shikimate pathway, phosphoenolpyruvate + erythrose-4P => chorismate (M00022)
- Tryptophan biosynthesis, chorismate => tryptophan (M00023)
- Phenylalanine biosynthesis, chorismate => phenylpyruvate => phenylalanine (M00024)
- C10-C20 isoprenoid biosynthesis, bacteria (M00364)
- Histidine biosynthesis, PRPP => histidine (M00026)
- Ornithine biosynthesis, glutamate => ornithine (M00028)
- Pyrimidine degradation, uracil => beta-alanine, thymine => 3-aminoisobutanoate (M00046)
- De novo purine biosynthesis, PRPP + glutamine => IMP (M00048)
- Adenine ribonucleotide biosynthesis, IMP => ADP,ATP (M00049)
- Cytochrome c oxidase, cbb3-type (M00156)
- Polyamine biosynthesis, arginine => ornithine => putrescine (M00134)
- Histidine degradation, histidine => N-formiminoglutamate => glutamate (M00045)
- NADH:quinone oxidoreductase, prokaryotes (M00144)
- Succinate dehydrogenase, prokaryotes (M00149)
- Citrate cycle, first carbon oxidation, oxaloacetate => 2-oxoglutarate (M00010)
- Citrate cycle, second carbon oxidation, 2-oxoglutarate => oxaloacetate (M00011)
- Glyoxylate cycle (M00012)
- Glycolysis, core module involving three-carbon compounds (M00002)
- Pentose phosphate pathway, oxidative phase, glucose-6P => ribulose-5P (M00006)
- Pentose phosphate pathway, non-oxidative phase, fructose-6P => ribose-5P (M00007)
- Entner-Doudoroff pathway, glucose-6P => glyceraldehyde-3P + pyruvate (M00008)
- Proline biosynthesis, glutamate => proline (M00015)
- Lysine biosynthesis, succinyl-DAP pathway, aspartate => lysine (M00016)
- Coenzyme A biosynthesis, pantothenate => CoA (M00120)
- C5 isoprenoid biosynthesis, non-mevalonate pathway (M00096)
- Cytochrome bc1 complex respiratory unit (M00151)
- Cytochrome c oxidase, prokaryotes (M00155)
- UDP-Glc biosynthesis, Glc => UDP-Glc (M00549)
- Galactonate degradation, De Ley-Doudoroff pathway, galactonate => glycerate-3P (M00552)
- Betaine biosynthesis, choline => betaine (M00555)
- Glycine cleavage system (M00621)
- Cytochrome o ubiquinol oxidase (M00417)
- Assimilatory nitrate reduction, nitrate => ammonia (M00531)
- Trehalose biosynthesis, D-glucose-1P => trehalose (M00565)
- Isoleucine biosynthesis, threonine => 2-oxobutanoate => isoleucine (M00570)
- F-type ATPase, prokaryotes and chloroplasts (M00157)
- Leucine biosynthesis, 2-oxoisovalerate => 2-oxoisocaproate (M00432)
- Fatty acid biosynthesis, elongation (M00083)
- CAM (Crassulacean acid metabolism), dark (M00168)
- Phosphatidylcholine (PC) biosynthesis, PE => PC (M00091)
- Phosphatidylethanolamine (PE) biosynthesis, PA => PS => PE (M00093)
- CAM (Crassulacean acid metabolism), light (M00169)
- Glycogen degradation, glycogen => glucose-6P (M00855)
- dTDP-L-Rha biosynthesis, Glc-1P => dTDP-L-Rha (M00793)
- Glycogen biosynthesis, glucose-1P => glycogen/starch (M00854)
- Lipoic acid biosynthesis, plants and bacteria, octanoyl-ACP => dihydrolipoyl-E2/H (M00881)
- Pyrimidine deoxyribonucleotide biosynthesis, UDP => dTTP (M00938)
- Betaine degradation, bacteria, betaine => pyruvate (M00975)
- Proline degradation, proline => glutamate (M00970)
- UDP-GlcNAc biosynthesis, prokaryotes, Fru-6P => UDP-GlcNAc (M00909)
- Ectoine degradation, ectoine => aspartate (M00919)
- Thiamine salvage pathway, HMP/HET => TMP (M00899)
- UDP-MurNAc biosynthesis, Fru-6P => UDP-MurNAc (M00995)
- PreQ1 biosynthesis, GTP => 7-Aminomethyl-7-deazaguanine (M00988)
- UDP-Xyl/L-Ara biosynthesis, UDP-Glc => UDP-Xyl => UDP-L-Ala (M00997)
- UDP-QuiNAc biosynthesis, UDP-GlcNAc => UDP-QuiNAc (M01009)
